Staphylococcus_aureus_subsp._aureus_N315_SEED_model (yw595/SEED): genome-scale metabolic model of Staphylococcus aureus subsp. aureus N315
File Opt158879.4.xml in the GitHub repository yw595/SEED.

The model has 1219 reactions, 1191 metabolites and 766 genes. Metabolites by compartment: cytosol 970, extracellular 221.

Subsystems (reactions, genes):
- Reactions with no subsystem: 634, 446
- Exchange and demand reactions: 111, 0
- Fatty Acid Biosynthesis FASII: 33, 12
- Purine conversions: 30, 18
- pyrimidine conversions: 27, 19
- Methionine Biosynthesis: 19, 14
- Folate Biosynthesis: 17, 13
- TCA Cycle: 14, 14
- Branched-Chain Amino Acid Biosynthesis: 13, 11
- De Novo Purine Biosynthesis: 11, 13
- Heme and Siroheme Biosynthesis: 11, 11
- Coenzyme A Biosynthesis: 10, 10
- Mevalonate Branch of Isoprenoid Biosynthesis: 9, 8
- Tryptophan synthesis: 9, 8
- Arginine Biosynthesis: 8, 8
- Isoleucine degradation: 8, 11
- Riboflavin, FMN and FAD metabolism: 8, 5
- Menaquinone and Phylloquinone Biosynthesis: 8, 9
- Histidine Biosynthesis: 8, 9
- n-Phenylalkanoic acid degradation: 8, 5
- Formaldehyde assimilation: Ribulose monophosphate pathway: 8, 7
- Common Pathway For Synthesis of Aromatic Compounds (DAHP synthase to chorismate): 7, 7
- Glutamine, Glutamate, Aspartate and Asparagine Biosynthesis: 7, 8
- Lysine Biosynthesis DAP Pathway: 7, 7
- Sialic Acid Metabolism: 6, 7
- Pyruvate metabolism II: acetyl-CoA, acetogenesis from pyruvate: 6, 10
- Glycolysis and Gluconeogenesis: 6, 7
- NAD and NADP cofactor biosynthesis global: 6, 6
- Glycerol and Glycerol-3-phosphate Uptake and Utilization: 6, 8
- Deoxyribose and Deoxynucleoside Catabolism: 6, 5
- Thiamin biosynthesis: 6, 6
- Pentose phosphate pathway: 5, 4
- Valine degradation: 5, 5
- Glycolate, glyoxylate interconversions: 5, 3
- Biotin biosynthesis: 5, 5
- MLST: 5, 5
- Arginine and Ornithine Degradation: 4, 4
- Lactose and Galactose Uptake and Utilization: 4, 5
- Phenylalanine and Tyrosine Branches from Chorismate: 4, 3
- Leucine Degradation and HMG-CoA Metabolism: 4, 4
- Histidine Degradation: 4, 4
- Pyruvate metabolism I: anaplerotic reactions, PEP: 4, 4
- Threonine and Homoserine Biosynthesis: 4, 5
- Fermentations: Mixed acid: 3, 5
- Butanol Biosynthesis: 3, 4
- Sucrose utilization: 3, 2
- Serine Biosynthesis: 3, 3
- Pyruvate Alanine Serine Interconversions: 3, 5
- Sucrose Metabolism: 3, 2
- Proline, 4-hydroxyproline uptake and utilization: 3, 2
- Glycerolipid and Glycerophospholipid Metabolism in Bacteria: 3, 8
- Threonine degradation: 2, 2
- CMP-N-acetylneuraminate Biosynthesis: 2, 3
- Acetoin, butanediol metabolism: 2, 1
- Maltose and Maltodextrin Utilization: 2, 2
- Inositol catabolism: 2, 1
- Pyridoxin (Vitamin B6) Biosynthesis: 2, 3
- D-Tagatose and Galactitol Utilization: 2, 3
- Polyamine Metabolism: 2, 2
- Proline Synthesis: 2, 1
- Teichoic and lipoteichoic acids biosynthesis: 2, 2
- Pterin biosynthesis: 2, 1
- Methylcitrate cycle: 2, 1
- Beta-Glucoside Metabolism: 2, 1
- Glycine cleavage system: 2, 5
- Protection from Reactive Oxygen Species: 2, 3
- Methylglyoxal Metabolism: 2, 2
- Threonine anaerobic catabolism gene cluster: 2, 2
- Choline and Betaine Uptake and Betaine Biosynthesis: 2, 1
- Chorismate Synthesis: 2, 2
- Alanine biosynthesis: 2, 2
- D-ribose utilization: 2, 2
- Isoprenoid Biosynthesis: 2, 1
- Fermentations: Lactate: 2, 3
- Mannose Metabolism: 2, 2
- Acetyl-CoA fermentation to Butyrate: 1, 2
- Dihydroxyacetone kinases: 1, 3
- Methicillin resistance in Staphylococci: 1, 1
- Mannitol Utilization: 1, 1
- Lysine degradation: 1, 1
- Fructose utilization: 1, 1
- Protein Acetylation and Deacetylation in Bacteria: 1, 1
- Di-Inositol-Phosphate biosynthesis: 1, 1
- Chitin and N-acetylglucosamine utilization: 1, 1
- Hexitol degradation: 1, 1
- Calvin-Benson cycle: 1, 1
- Murein hydrolase regulation and cell death: 1, 2
- Glu-tRNA(Gln) transamidation: 1, 1
- Inorganic Sulfur Assimilation: 1, 1
- N-linked Glycosylation in Bacteria: 1, 1
- Phenylalanine synthesis: 1, 1
- D-gluconate and ketogluconates metabolism: 1, 1
- One-carbon metabolism by tetrahydropterines: 1, 1
- Ubiquinone Biosynthesis: 1, 2
- Trehalose Uptake and Utilization: 1, 1
- Siderophore enterobactin biosynthesis and ferric enterbactin transport: 1, 1
- Serine-glyoxylate cycle: 1, 2
- Propanediol utilization: 1, 1
- tRNA processing: 1, 5
- Succinate dehydrogenase: 1, 3
- Coenzyme B12 biosynthesis: 1, 2
- Urea decomposition: 1, 3

Biomass reaction Biomass: 40 H2O + 40 ATP + 3.5966e-06 NAD + 3.21316e-06 NADP + 3.11643e-06 CoA + 1.35281e-05 PPi + 3.04081e-06 FAD + 9.67867e-06 Pyridoxal phosphate + 5.9673e-06 S-Adenosyl-L-methionine + 6.88137e-06 AMP + 3.87777e-06 Heme + 4.329e-05 Mn2+ + 5.39898e-06 GDP + 3.663e-05 Zn2+ + 4.57875e-06 GTP + 7.78089e-06 GSH + 7.39426e-06 CMP + 2.48016e-05 Sulfate + 4.96032e-06 CTP + 5.62873e-06 TPP + 3.77929e-05 Cu2+ + 5.95238e-05 Ca2+ + 5.37461e-06 Tetrahydrofolate + 5.93754e-06 CDP + 6.80272e-05 Cl- + 2.6455e-05 Putrescine + 6.57722e-06 GMP + 4.03551e-05 Co2+ + 5.0551e-06 10-Formyltetrahydrofolate + 6.10501e-05 K+ + 6.33232e-06 Riboflavin + 9.92063e-05 Mg_Mg + 1.60875e-05 Spermidine + 5.20996e-06 5-Methyltetrahydrofolate + 2.62219e-06 Siroheme + 1.42401e-05 Bactoprenyl diphosphate + 4.2517e-05 Fe2+ + 4.2517e-05 fe3 + 9.86497e-07 tcam + 0.025 DNA + 0.05 mRNA + 0.5 Protein + 6.66933e-06 ACP + 3.39167e-06 2-Demethylmenaquinone 8 + 3.32535e-06 Menaquinone 8 + 6.6387e-06 Peptidoglycan polymer (n subunits) + 1.57353e-06 glycerol teichoic acid (n=45), linked, unsubstituted + 1.13852e-06 glycerol teichoic acid (n=45), linked, D-ala substituted + 8.40653e-07 glycerol teichoic acid (n=45), linked, glucose substituted + 2.84803e-06 Stearoyllipoteichoic acid (n=24), linked, unsubstituted + 2.8654e-06 Isoheptadecanoyllipoteichoic acid (n=24), linked, unsubstituted + 2.8654e-06 Anteisoheptadecanoyllipoteichoic acid (n=24), linked, unsubstituted + 1.54653e-06 Stearoyllipoteichoic acid (n=24), linked, glucose substituted + 1.55164e-06 Isoheptadecanoyllipoteichoic acid (n=24), linked, glucose substituted + 1.55164e-06 Anteisoheptadecanoyllipoteichoic acid (n=24), linked, glucose substituted + 1.38621e-06 Stearoyllipoteichoic acid (n=24), linked, N-acetyl-D-glucosamine + 1.39031e-06 Isoheptadecanoyllipoteichoic acid (n=24), linked, N-acetyl-D-glucosamine + 1.39031e-06 Anteisoheptadecanoyllipoteichoic acid (n=24), linked, N-acetyl-D-glucosamine + 2.08063e-06 Stearoyllipoteichoic acid (n=24), linked, D-alanine substituted + 2.08988e-06 Isoheptadecanoyllipoteichoic acid (n=24), linked, D-alanine substituted + 2.08988e-06 Anteisoheptadecanoyllipoteichoic acid (n=24), linked, D-alanine substituted + 1.70999e-05 Stearoylcardiolipin (B. subtilis) + 1.77809e-05 Isoheptadecanoylcardiolipin (B. subtilis) + 1.77809e-05 Anteisoheptadecanoylcardiolipin (B. subtilis) => 40 ADP + 40 Phosphate + 40 H+ + Biomass + 6.66933e-06 apo-ACP + 1.01914e-05 Peptidoglycan polymer (n-1 subunits)